AGORA2 Escherichia coli 97 0259: Valine, leucine, and isoleucine metabolism
Organism: Escherichia coli 97 0259
30 reactions and 38 genes.

1. (2S)-alpha-Leucine 2,3-aminomutase (ALAM)
   L-leucine <=> (3R)-beta-Leucine  (cytosol)
   Genes: EC990741_RS15055

2. dihydroxy-acid dehydratase (2,3-dihydroxy-3-methylbutanoate) (DHAD1), EC 4.2.1.9
   (R)-2,3-Dihydroxy-3-methylbutanoate => 3-methyl-2-oxobutanoate + H2O  (cytosol)
   Genes: 869672.4.4176.peg

3. 3-methyl-2-oxobutanoate synthase (3MOBS), EC 2.3.3.13, 4.1.3.12
   3-Carboxy-3-hydroxy-4-methylpentanoate + CoA + H+ <=> 3-methyl-2-oxobutanoate + Acetyl-CoA + H2O  (cytosol)
   Genes: 869672.4.4508.peg

4. Valine Transaminase (VALTA), EC 2.6.1.42, 2.6.1.6
   2-Oxoglutarate + L-valine <=> 3-methyl-2-oxobutanoate + L-glutamate  (cytosol)
   Genes: 869672.4.4177_18.peg

5. Valine-pyruvate aminotransferase, reversible (VPAMTr), EC 2.6.1.66
   Pyruvate + L-valine <=> 3-methyl-2-oxobutanoate + L-alanine  (cytosol)
   Genes: 869672.4.3454.peg

6. Isoleucine Transaminase (ILETA), EC 2.6.1.42
   2-Oxoglutarate + L-isoleucine <=> 3-methyl-2-oxopentanoate + L-glutamate  (cytosol)
   Genes: 869672.4.4177_18.peg

7. 2-oxoisovalerate dehydrogenase (acylating; 3-methyl-2-oxopentanoate) (OIVD3), EC 1.2.1.25
   3-methyl-2-oxopentanoate + CoA + NAD+ => 2-methylbutanoyl-CoA(4-) + CO2 + NADH  (cytosol)

8. Leucine Transaminase (LEUTA), EC 2.6.1.42, 2.6.1.6, 2.6.1.67
   2-Oxoglutarate + L-leucine <=> 4-methyl-2-oxopentanoate + L-glutamate  (cytosol)
   Genes: 869672.4.4177_18.peg

9. 2-oxoisovalerate dehydrogenase (acylating; 4-methyl-2-oxopentaoate) (OIVD1r), EC 1.2.1.25
   4-methyl-2-oxopentanoate + CoA + NAD+ <=> CO2 + Isovaleryl-CoA + NADH  (cytosol)

10. 3 hydroxyisobutyrate dehydrogenase (HIBD), EC 1.1.1.31
   3-hydroxy-2-methylpropanoate + NAD+ => 2-methyl-3-oxopropanoate + H+ + NADH  (cytosol)
   Genes: EC990741_RS15410 or EC990741_RS16515 or EC990741_RS04470

11. (2R,3S)-3-methylmalate:NAD+ oxidoreductase (IPMD2)
   D-erythro-3-Methylmalate + NAD+ => 2-Oxobutanoate + CO2 + NADH  (cytosol)
   Genes: 869672.4.4509.peg

12. (S)-2-Aceto-2-hydroxybutanoate pyruvate-lyase (carboxylating) (ACHBPL), EC 2.2.1.6
   2-Oxobutanoate + Hydroxy ethyl Thiamin diphosphate <=> (S)-2-Aceto-2-hydroxybutanoate + Thiamine diphosphate  (cytosol)
   Genes: 869672.4.4178_7.peg or 869672.4.4179_6.peg or 869672.4.4273_6.peg or 869672.4.4274_7.peg or 869672.4.4504_7.peg or 869672.4.4505_6.peg

13. (S)-2-Aceto-2-hydroxybutanoate isomerase (2AHBUTI), EC 1.1.1.86, 5.4.99.3
   (S)-2-Aceto-2-hydroxybutanoate <=> (R)-3-Hydroxy-3-methyl-2-oxopentanoate  (cytosol)
   Genes: (EC990741_RS04115 or WP_000024951.1) or (WP_000024951.1 or EC990741_RS04115)

14. (R)-2,3-Dihydroxy-3-methylpentanoate:NADP+ oxidoreductase (23DHMPO), EC 1.1.1.86
   (R)-2,3-Dihydroxy-3-methylpentanoate + NADP+ <=> (R)-3-Hydroxy-3-methyl-2-oxopentanoate + H+ + NADPH  (cytosol)
   Genes: (EC990741_RS04115 or WP_000024951.1) or (EC990741_RS04115 or WP_000024951.1)

15. ketol-acid reductoisomerase (2-Acetolactate) (KARA2), EC 1.1.1.86
   (S)-2-Aceto-2-hydroxybutanoate + H+ + NADPH <=> (R)-2,3-Dihydroxy-3-methylpentanoate + NADP+  (cytosol)
   Genes: 869672.4.4173.peg

16. Dihydroxy-acid dehydratase (2,3-dihydroxy-3-methylpentanoate) (DHAD2), EC 4.2.1.9
   (R)-2,3-Dihydroxy-3-methylpentanoate => 3-methyl-2-oxopentanoate + H2O  (cytosol)
   Genes: 869672.4.4176.peg

17. pyruvatethiamin diphosphate acetaldehydetransferase (ACLS_a), EC 2.2.1.6
   H+ + Pyruvate + Thiamine diphosphate => CO2 + Hydroxy ethyl Thiamin diphosphate  (cytosol)
   Genes: ((EC990741_RS03605 or EC990741_RS04085 or EC990741_RS02490) and (EC990741_RS04090 or WP_001252744.1 or EC990741_RS03600 or EC990741_RS02495)) or (EC990741_RS02655 or WP_000003820.1) or (WP_000751627.1 or WP_000168469.1)

18. 2-Acetolactate pyruvate-lyase (carboxylating) (ACLS_b), EC 2.2.1.6
   (S)-2-Acetolactate + Thiamine diphosphate <=> Hydroxy ethyl Thiamin diphosphate + Pyruvate  (cytosol)
   Genes: 869672.4.4178_7.peg or 869672.4.4179_6.peg or 869672.4.4273_6.peg or 869672.4.4274_7.peg or 869672.4.4504_7.peg or 869672.4.4505_6.peg

19. acetolactate synthase (ACLS), EC 2.2.1.6
   H+ + 2 Pyruvate => (S)-2-Acetolactate + CO2  (cytosol)
   Genes: WP_000751627.1 or WP_000168469.1

20. (S)-2-Acetolactate isomerase (ALACI), EC 5.4.99.3, 1.1.1.86
   (S)-2-Acetolactate <=> 2-Oxo-3-hydroxyisovalerate  (cytosol)
   Genes: 869672.4.4173.peg

21. ketol-acid reductoisomerase (2,3-dihydroxy-3-methylbutanoate) (KARA3), EC 1.1.1.86
   (R)-2,3-Dihydroxy-3-methylbutanoate + NADP+ <=> 2-Oxo-3-hydroxyisovalerate + H+ + NADPH  (cytosol)
   Genes: 869672.4.4173.peg

22. ketol-acid reductoisomerase (2,3-dihydroxy-3-methylbutanoate) (KARA1), EC 1.1.1.86
   (R)-2,3-Dihydroxy-3-methylbutanoate + NADP+ <=> (S)-2-Acetolactate + H+ + NADPH  (cytosol)
   Genes: 869672.4.4173.peg

23. Lipoamide synthase (LPAMS), EC 1.2.4.1
   S-Acetyldihydrolipoamide + Thiamine diphosphate => Hydroxy ethyl Thiamin diphosphate + lipoamide  (cytosol)
   Genes: WP_000003820.1 or EC990741_RS02655

24. 3-isopropylmalate dehydrogenase (EC 1.1.1.85) (IPMDr)
   3-Carboxy-2-hydroxy-4-methylpentanoate + NAD+ <=> 3-Carboxy-4-methyl-2-oxopentanoate + H+ + NADH  (cytosol)
   Genes: 869672.4.4509.peg

25. 2-Oxo-4-methyl-3-carboxypentanoate decarboxylation (OMCDC), EC 1.1.1.85
   3-Carboxy-4-methyl-2-oxopentanoate + H+ => 4-methyl-2-oxopentanoate + CO2  (cytosol)

26. 3-isopropylmalate dehydratase (IPPMIa), EC 4.2.1.33
   3-Carboxy-2-hydroxy-4-methylpentanoate <=> 2-Isopropylmaleate + H2O  (cytosol)
   Genes: 869672.4.4510_15.peg or 869672.4.4511_16.peg

27. 2-isopropylmalate hydratase (IPPMIb), EC 4.2.1.33
   2-Isopropylmaleate + H2O <=> 3-Carboxy-3-hydroxy-4-methylpentanoate  (cytosol)
   Genes: 869672.4.4510_15.peg or 869672.4.4511_16.peg

28. 2-Methylacetyl-CoA thiolase (MACCOAT), EC 2.3.1.16
   2-methylacetoacetyl-CoA(4-) + CoA => Acetyl-CoA + Propanoyl-CoA  (cytosol)
   Genes: WP_000531951.1 or WP_000438749.1 or EC990741_RS04465 or EC990741_RS15415 or EC990741_RS16520

29. (2R,3S)-2-methylmalyl-CoA hydro-lyase (2-methylfumaryl-CoA-forming) (MMCOAHL)
   L-erythro-3-Methylmalyl-CoA <=> H2O + H+ + Mesaconyl-CoA  (cytosol)
   Genes: EC990741_RS15410 or EC990741_RS04470

30. 3-oxoacid CoA-transferase (Succinyl-CoA: acetoacetate) (OCOAT1), EC 2.8.3.5
   Acetoacetate + Succinyl-CoA => Acetoacetyl-CoA + Succinate  (cytosol)
   Genes: EC990741_RS16525 or EC990741_RS16530